Fatty acid synthesis in Bacillus subtilis subsp. subtilis str. 168
Subsystem of uh2_transposed_filled_constrained (YahyaFarooqi/AntiGEM), a genome-scale metabolic model of Bacillus subtilis subsp. subtilis str. 168. It holds 7 reactions and 9 genes.
The model file names no subsystems; reactions are grouped by the subsystem or pathway that their identifiers have in BiGG, VMH, KEGG or MetaCyc, so a group may be only a fragment of its pathway.

- 14 H+ + Isobutyryl-CoA + 5 Malonyl CoA + 10 NADPH → 5 CO2 + 6 CoA + Fatty acid (Iso-C14:0) + 4 H2O + 10 NADP+ in the cytosol. B-ketoacyl synthetase (Iso-C14:0) (EC 2.3.1.41), encoded by (fabD [BSU15900] and fabF [BSU11340] and fabG [BSU15910] and fabHA [BSU11330] and fabI [BSU11720] and ycsD [BSU04030]) or (fabD [BSU15900] and fabF [BSU11340] and fabG [BSU15910] and fabHB [BSU10170] and fabL [BSU08650] and fabZ [BSU36370]).
- Acetyl-CoA + 23 H+ + 8 Malonyl CoA + 16 NADPH → 8 CO2 + 9 CoA + 7 H2O + 16 NADP+ + Octadecanoate (n-C18:0) in the cytosol. B-ketoacyl synthetase (octadecanoate) (EC 2.3.1.41), encoded by (fabD [BSU15900] and fabF [BSU11340] and fabG [BSU15910] and fabHA [BSU11330] and fabI [BSU11720] and ycsD [BSU04030]) or (fabD [BSU15900] and fabF [BSU11340] and fabG [BSU15910] and fabHB [BSU10170] and fabL [BSU08650] and fabZ [BSU36370]).
- 14 H+ + Isovaleryl-CoA + 5 Malonyl CoA + 10 NADPH → 5 CO2 + 6 CoA + Fatty acid (Iso-C15:0) + 4 H2O + 10 NADP+ in the cytosol. B-ketoacyl synthetase (Iso-C15:0) (EC 2.3.1.41), encoded by (fabD [BSU15900] and fabF [BSU11340] and fabG [BSU15910] and fabHB [BSU10170] and fabL [BSU08650] and fabZ [BSU36370]) or (fabD [BSU15900] and fabF [BSU11340] and fabG [BSU15910] and fabHA [BSU11330] and fabI [BSU11720] and ycsD [BSU04030]).
- 2-Methylbutanoyl-CoA + 14 H+ + 5 Malonyl CoA + 10 NADPH → 5 CO2 + 6 CoA + Fatty acid (Anteiso-C15:0) + 4 H2O + 10 NADP+ in the cytosol. B-ketoacyl synthetase (Anteiso-C15:0) (EC 2.3.1.41), encoded by (fabD [BSU15900] and fabF [BSU11340] and fabG [BSU15910] and fabHA [BSU11330] and fabI [BSU11720] and ycsD [BSU04030]) or (fabD [BSU15900] and fabF [BSU11340] and fabG [BSU15910] and fabHB [BSU10170] and fabL [BSU08650] and fabZ [BSU36370]).
- 17 H+ + Isobutyryl-CoA + 6 Malonyl CoA + 12 NADPH → 6 CO2 + 7 CoA + Fatty acid (iso-C16:0) + 5 H2O + 12 NADP+ in the cytosol. B-ketoacyl synthetase (Iso-C16:0) (EC 2.3.1.41), encoded by (fabD [BSU15900] and fabF [BSU11340] and fabG [BSU15910] and fabHA [BSU11330] and fabI [BSU11720] and ycsD [BSU04030]) or (fabD [BSU15900] and fabF [BSU11340] and fabG [BSU15910] and fabHB [BSU10170] and fabL [BSU08650] and fabZ [BSU36370]).
- 17 H+ + Isovaleryl-CoA + 6 Malonyl CoA + 12 NADPH → 6 CO2 + 7 CoA + Fatty acid (Iso-C17:0) + 5 H2O + 12 NADP+ in the cytosol. B-ketoacyl synthetase (Iso-C17:0) (EC 2.3.1.41), encoded by (fabD [BSU15900] and fabF [BSU11340] and fabG [BSU15910] and fabHA [BSU11330] and fabI [BSU11720] and ycsD [BSU04030]) or (fabD [BSU15900] and fabF [BSU11340] and fabG [BSU15910] and fabHB [BSU10170] and fabL [BSU08650] and fabZ [BSU36370]).
- 2-Methylbutanoyl-CoA + 17 H+ + 6 Malonyl CoA + 12 NADPH → 6 CO2 + 7 CoA + Fatty acid (Anteiso-C17:0) + 5 H2O + 12 NADP+ in the cytosol. B-ketoacyl synthetase (Anteiso-C17:0) (EC 2.3.1.41), encoded by (fabD [BSU15900] and fabF [BSU11340] and fabG [BSU15910] and fabI [BSU11720] and ycsD [BSU04030]) or (fabD [BSU15900] and fabF [BSU11340] and fabG [BSU15910] and fabHB [BSU10170] and fabL [BSU08650] and fabZ [BSU36370]).